Methanobrevibacter ruminantium M1 (igem-waterloo/uwaterloo-igem-2024): Heme synthesis
Organism: Methanobrevibacter ruminantium M1
4 reactions and 4 genes.

reaction | equation | compartment | EC | gene rule | PMID
glutamate-1-semialdehyde aminotransferase | L-Glutamate 1-semialdehyde <=> 5-Amino-4-oxopentanoate | cytoplasm | 5.4.3.8 | g.224117.CDS.779 | -
Porphobilinogen Synthase | 2 5-Amino-4-oxopentanoate => 2 H2O + H+ + Porphobilinogen | cytoplasm | 4.2.1.24 | g.224117.CDS.1823 | -
Hydroxymethylbilane Synthase | H2O + 4 Porphobilinogen => Hydroxymethylbilane + 4 Ammonium | cytoplasm | 2.5.1.61, 4.3.1.8 | g.224117.CDS.1104 | -
Uroporphyrinogen-Iii Synthase | Hydroxymethylbilane => H2O + Uroporphyrinogen III | cytoplasm | 4.2.1.75 | g.224117.CDS.1548 | -

Genes: g.224117.CDS.779, g.224117.CDS.1104, g.224117.CDS.1823, g.224117.CDS.1548